A KEGG organism pathway
Organism: Francisella tularensis subsp. holarctica FTNF002-00 (Prokaryotes > Bacteria > other Gammaproteobacteria > Francisella) (part 2 of 2)
Derived from the reference map by orthology, which does not show that the pathway is active here.

## Further reactions
  trans,trans-Farnesyl diphosphate <=> all-trans-Octaprenyl diphosphate. trans,trans-Farnesyl diphosphate + 5 Isopentenyl diphosphate <=> all-trans-Octaprenyl diphosphate + 5 Diphosphate (R09248, EC 2.5.1.90). Catalysed by octaprenyl-diphosphate synthase: FTA_1101.
  Acyl-carrier protein + Malonyl-CoA <=> Malonyl-[acyl-carrier protein]. Malonyl-CoA + Acyl-carrier protein <=> CoA + Malonyl-[acyl-carrier protein] (R01626, EC 2.3.1.39). Catalysed by [acyl-carrier-protein] S-malonyltransferase: fabD (FTA_1203).
  Acetyl-CoA <=> Malonyl-CoA. ATP + Acetyl-CoA + HCO3- <=> ADP + Orthophosphate + Malonyl-CoA (R00742, EC 6.4.1.2). Catalysed by acetyl-CoA carboxylase, biotin carboxylase subunit: accC (FTA_1677); acetyl-CoA carboxylase carboxyl transferase subunit alpha: accA (FTA_0313); acetyl-CoA carboxylase carboxyl transferase subunit beta: accD (FTA_1384); acetyl-CoA carboxylase biotin carboxyl carrier protein: accB (FTA_1678).
  Acetaldehyde <=> Acetate. Acetaldehyde + NAD+ + H2O <=> Acetate + NADH + H+ (R00710, EC 1.2.1.3). Catalysed by aldehyde dehydrogenase (NAD+): FTA_1064.
  Acetate <=> Acetyl-CoA. ATP + Acetate + CoA <=> AMP + Diphosphate + Acetyl-CoA (R00235, EC 6.2.1.1). Catalysed by acetyl-CoA synthetase: FTA_1434.
  Propanoyl-CoA + Acetyl-CoA <=> 2-Methylacetoacetyl-CoA. Propanoyl-CoA + Acetyl-CoA <=> CoA + 2-Methylacetoacetyl-CoA (R00927, EC 2.3.1.16). Catalysed by acetyl-CoA acyltransferase: FTA_0617.
  Malonyl-CoA <=> Dodecanoyl-[acyl-carrier protein]. Malonyl-CoA + Acetyl-CoA <=> Dodecanoyl-[acyl-carrier protein] (R11671). Catalysed by 3-oxoacyl-[acyl-carrier protein] reductase: fabG (FTA_1202), FTA_1318; enoyl-[acyl-carrier protein] reductase I: FTA_1529; [acyl-carrier-protein] S-malonyltransferase: fabD.
  L-Aspartate <=> Oxaloacetate. L-Aspartate + 2-Oxoglutarate <=> Oxaloacetate + L-Glutamate (R00355, EC 2.6.1.1). Catalysed by aspartate aminotransferase: FTA_0410, FTA_0834.
  Oxaloacetate <=> Phosphoenolpyruvate. ATP + Oxaloacetate <=> ADP + Phosphoenolpyruvate + CO2 (R00341, EC 4.1.1.49). Catalysed by phosphoenolpyruvate carboxykinase (ATP): pckA (FTA_1704).
  Pyruvate <=> Phosphoenolpyruvate. ATP + Pyruvate <=> ADP + Phosphoenolpyruvate (R00200, EC 2.7.1.40). Catalysed by pyruvate kinase: FTA_1211.
  Pyruvate <=> Acetyl-CoA. Pyruvate + CoA + NAD+ <=> Acetyl-CoA + CO2 + NADH + H+ (R00209, EC 1.2.1.104). Catalysed by pyruvate dehydrogenase E1 component: aceE (FTA_0328); dihydrolipoyl dehydrogenase: lpdA; pyruvate dehydrogenase E2 component (dihydrolipoyllysine-residue acetyltransferase): aceF (FTA_0329).
  Sinapyl alcohol <=> Syringyl lignin (R03919, EC 1.11.1.21). Catalysed by catalase-peroxidase: katG (FTA_1588).
  L-Tyrosine <=> 3-(4-Hydroxyphenyl)pyruvate. L-Tyrosine + 2-Oxoglutarate <=> 3-(4-Hydroxyphenyl)pyruvate + L-Glutamate (R00734, EC 2.6.1.1). Catalysed by aspartate aminotransferase: FTA_0410, FTA_0834.
  Coniferyl alcohol <=> Guaiacyl lignin (R02596, EC 1.11.1.21). Catalysed by catalase-peroxidase: katG.
  4-Coumaryl alcohol <=> p-Hydroxyphenyl lignin (R04007, EC 1.11.1.21). Catalysed by catalase-peroxidase: katG.
  Dimethylallyl diphosphate <=> tRNA containing 6-isopentenyladenosine. Dimethylallyl diphosphate + tRNA adenine <=> Diphosphate + tRNA containing 6-isopentenyladenosine (R01122, EC 2.5.1.75). Catalysed by tRNA dimethylallyltransferase: miaA (FTA_0948).
  Dimethylallyl diphosphate <=> 1-Hydroxy-2-methyl-2-butenyl 4-diphosphate. Dimethylallyl diphosphate + 2 Oxidized ferredoxin + H2O <=> 1-Hydroxy-2-methyl-2-butenyl 4-diphosphate + 2 Reduced ferredoxin + 2 H+ (R08210, EC 1.17.7.4). Catalysed by 4-hydroxy-3-methylbut-2-en-1-yl diphosphate reductase: ispH.
  6-Amino-6-deoxyfutalosine <=> Dehypoxanthine futalosine. 6-Amino-6-deoxyfutalosine + H2O <=> Dehypoxanthine futalosine + Adenine (R10668, EC 3.2.2.30). Catalysed by adenosylhomocysteine/aminodeoxyfutalosine nucleosidase: mtnN (FTA_0491).
  Menaquinone <=> Menaquinol. Menaquinone + H+ + NADH <=> Menaquinol + NAD+ (R02964, EC 1.6.5.2). Catalysed by NAD(P)H dehydrogenase (quinone): FTA_2050.
  Phylloquinol <=> Phylloquinone. Phylloquinone + NADH + H+ <=> Phylloquinol + NAD+ (R03816, EC 1.6.5.2). Catalysed by NAD(P)H dehydrogenase (quinone): FTA_2050.
  L-Histidine <=> Histamine. L-Histidine <=> Histamine + CO2 (R01167, EC 4.1.1.22). Catalysed by histidine decarboxylase: FTA_0986.
  2-Oxoglutarate <=> Succinyl-CoA. 2-Oxoglutarate + CoA + NAD+ <=> Succinyl-CoA + CO2 + NADH + H+ (R08549, EC 1.2.1.105). Catalysed by 2-oxoglutarate dehydrogenase E1 component: sucA (FTA_1890); dihydrolipoyl dehydrogenase: lpdA; 2-oxoglutarate dehydrogenase E2 component (dihydrolipoamide succinyltransferase): sucB (FTA_1889).
  Uroporphyrinogen I <=> Coproporphyrinogen I. Uroporphyrinogen I <=> Coproporphyrinogen I + 4 CO2 (R04972, EC 4.1.1.37). Catalysed by uroporphyrinogen decarboxylase: hemE.
  Heme <=> Heme O. Heme + H2O + trans,trans-Farnesyl diphosphate <=> Heme O + Diphosphate (R07411, EC 2.5.1.141). Catalysed by heme o synthase: cyoE (FTA_0210).
  3-Phospho-D-glycerate <=> 3-Phospho-D-glyceroyl phosphate. ATP + 3-Phospho-D-glycerate <=> ADP + 3-Phospho-D-glyceroyl phosphate (R01512, EC 2.7.2.3). Catalysed by phosphoglycerate kinase: pgk (FTA_1210).
  3-Phospho-D-glycerate <=> 3-Phosphonooxypyruvate. 3-Phospho-D-glycerate + NAD+ <=> 3-Phosphonooxypyruvate + NADH + H+ (R01513, EC 1.1.1.95). Catalysed by D-3-phosphoglycerate dehydrogenase / 2-oxoglutarate reductase: FTA_0754.
  L-Serine <=> Pyruvate. L-Serine <=> Pyruvate + Ammonia (R00220, EC 4.3.1.17). Catalysed by L-serine dehydratase: FTA_1409.
  O-Phospho-L-serine <=> 3-Phosphonooxypyruvate. O-Phospho-L-serine + 2-Oxoglutarate <=> 3-Phosphonooxypyruvate + L-Glutamate (R04173, EC 2.6.1.52). Catalysed by phosphoserine aminotransferase: serC (FTA_1073).
  2-(2'-Methylthio)ethylmalic acid <=> 3-(2'-Methylthio)ethylmalic acid (R08620, EC 4.2.1.170). Catalysed by 3-isopropylmalate/(R)-2-methylmalate dehydratase large subunit: leuC.
  2-Oxo-5-methylthiopentanoic acid <=> Homomethionine. 2-Oxo-5-methylthiopentanoic acid + L-Amino acid <=> Homomethionine + 2-Oxo acid (R08622, EC 2.6.1.-). Catalysed by branched-chain amino acid aminotransferase: ilvE.
  2-Phospho-D-glycerate <=> Phosphoenolpyruvate. 2-Phospho-D-glycerate <=> Phosphoenolpyruvate + H2O (R00658, EC 4.2.1.11). Catalysed by enolase 1/2/3: eno (FTA_1611).
  2-Phospho-D-glycerate <=> 3-Phospho-D-glycerate (R01518, EC 5.4.2.12). Catalysed by 2,3-bisphosphoglycerate-independent phosphoglycerate mutase: gpmI (FTA_1575).
  Ammonia <=> L-Glutamine. L-Glutamine + H2O <=> L-Glutamate + Ammonia (R00256, EC 3.5.1.2, 6.3.5.5). Catalysed by glutaminase: FTA_2007; carbamoyl-phosphate synthase large subunit: carB; carbamoyl-phosphate synthase small subunit: carA.
  L-Proline <=> (S)-1-Pyrroline-5-carboxylate. L-Proline + NAD+ <=> (S)-1-Pyrroline-5-carboxylate + NADH + H+ (R01248, EC 1.5.1.2). Catalysed by pyrroline-5-carboxylate reductase: proC (FTA_0582).
  L-Proline <=> (S)-1-Pyrroline-5-carboxylate. L-Proline + NADP+ <=> (S)-1-Pyrroline-5-carboxylate + NADPH + H+ (R01251, EC 1.5.1.2). Catalysed by pyrroline-5-carboxylate reductase: proC.
  L-Proline <=> (S)-1-Pyrroline-5-carboxylate. L-Proline + Quinone <=> (S)-1-Pyrroline-5-carboxylate + Hydroquinone (R01253, EC 1.5.5.2). Catalysed by RHH-type transcriptional regulator, proline utilization regulon repressor / proline dehydrogenase / delta 1-pyrroline-5-carboxylate dehydrogenase: putA (FTA_0851).
  ATP + Glycerol <=> ADP + sn-Glycerol 3-phosphate (R00847, EC 2.7.1.30). Catalysed by glycerol kinase: glpK (FTA_1739).
  Links D-Glyceraldehyde and D-Glycerate. D-Glyceraldehyde + NAD+ + H2O <=> D-Glycerate + NADH + H+ (R01752, EC 1.2.1.3). Catalysed by aldehyde dehydrogenase (NAD+): FTA_1064.
  CDP-diacylglycerol <=> Phosphatidylserine. CDP-diacylglycerol + L-Serine <=> CMP + Phosphatidylserine (R01800, EC 2.7.8.8). Catalysed by CDP-diacylglycerol---serine O-phosphatidyltransferase: pssA (FTA_0350).
  Phosphatidylserine <=> Phosphatidylethanolamine. Phosphatidylserine <=> Phosphatidylethanolamine + CO2 (R02055, EC 4.1.1.65). Catalysed by phosphatidylserine decarboxylase: psd (FTA_0476).
  Phosphatidate <=> CDP-diacylglycerol. CTP + Phosphatidate <=> Diphosphate + CDP-diacylglycerol (R01799, EC 2.7.7.41). Catalysed by phosphatidate cytidylyltransferase: cdsA (FTA_0245).
  CDP-diacylglycerol <=> Phosphatidylcholine. CDP-diacylglycerol + Choline <=> CMP + Phosphatidylcholine (R05794, EC 2.7.8.24). Catalysed by phosphatidylcholine synthase: FTA_0578.
  Phosphatidate <=> 1-Acyl-sn-glycerol 3-phosphate. Phosphatidate + CoA <=> 1-Acyl-sn-glycerol 3-phosphate + Acyl-CoA (R02241, EC 2.3.1.51). Catalysed by 1-acyl-sn-glycerol-3-phosphate acyltransferase: FTA_0096, FTA_0097.
  Phosphatidylcholine <=> 1,2-Diacyl-sn-glycerol. Phosphatidylcholine + H2O <=> 1,2-Diacyl-sn-glycerol + Choline phosphate (R01312, EC 3.1.4.3). Catalysed by phospholipase C: FTA_0172.
  Phosphatidylethanolamine <=> 1,2-Diacyl-sn-glycerol. Phosphatidylethanolamine + H2O <=> 1,2-Diacyl-sn-glycerol + Ethanolamine phosphate (R02052, EC 3.1.4.3). Catalysed by phospholipase C: FTA_0172.
  ADP <=> ATP. ATP + NDP <=> ADP + Nucleoside triphosphate (R00331, EC 2.7.4.6). Catalysed by nucleoside-diphosphate kinase: ndk (FTA_1385).
  S-Adenosylmethioninamine + Putrescine <=> Spermidine. S-Adenosylmethioninamine + Putrescine <=> 5'-Methylthioadenosine + Spermidine (R01920, EC 2.5.1.16). Catalysed by spermidine synthase: speE (FTA_0525).
  L-Ornithine <=> L-Proline. L-Ornithine <=> L-Proline + Ammonia (R00671, EC 4.3.1.12). Catalysed by ornithine cyclodeaminase: FTA_0612.
  sn-Glycerol 3-phosphate <=> Glycerone phosphate. sn-Glycerol 3-phosphate + NAD+ <=> Glycerone phosphate + NADH + H+ (R00842, EC 1.1.1.94). Catalysed by glycerol-3-phosphate dehydrogenase (NAD(P)+): FTA_0395.
  sn-Glycerol 3-phosphate <=> Glycerone phosphate. sn-Glycerol 3-phosphate + NADP+ <=> Glycerone phosphate + NADPH + H+ (R00844, EC 1.1.1.94). Catalysed by glycerol-3-phosphate dehydrogenase (NAD(P)+): FTA_0395.
  sn-Glycerol 3-phosphate <=> Glycerone phosphate. sn-Glycerol 3-phosphate + FAD <=> Glycerone phosphate + FADH2 (R00848, EC 1.1.5.3). Catalysed by glycerol-3-phosphate dehydrogenase: FTA_1860.
  sn-Glycerol 3-phosphate <=> 1-Acyl-sn-glycerol 3-phosphate. Acyl phosphate + sn-Glycerol 3-phosphate <=> 1-Acyl-sn-glycerol 3-phosphate + Orthophosphate (R12241, EC 2.3.1.275). Catalysed by acyl phosphate:glycerol-3-phosphate acyltransferase: FTA_0889.
  D-Ribulose 5-phosphate <=> D-Xylulose 5-phosphate (R01529, EC 5.1.3.1). Catalysed by ribulose-phosphate 3-epimerase: rpe (FTA_1520).
  2-Polyprenyl-6-methoxyphenol <=> 2-Polyprenyl-6-methoxy-1,4-benzoquinone. 2-Polyprenyl-6-methoxyphenol + Oxygen <=> 2-Polyprenyl-6-methoxy-1,4-benzoquinone + H2O (R08773, EC 1.14.13.-). Catalysed by 2-octaprenyl-6-methoxyphenol hydroxylase: FTA_0766.
  2-Polyprenyl-6-methoxy-1,4-benzoquinone <=> 2-Polyprenyl-3-methyl-6-methoxy-1,4-benzoquinone. 2-Polyprenyl-6-methoxy-1,4-benzoquinone + S-Adenosyl-L-methionine <=> 2-Polyprenyl-3-methyl-6-methoxy-1,4-benzoquinone + S-Adenosyl-L-homocysteine (R08774). Catalysed by demethylmenaquinone methyltransferase / 2-methoxy-6-polyprenyl-1,4-benzoquinol methylase: ubiE.
  2-Polyprenyl-3-methyl-6-methoxy-1,4-benzoquinone <=> 2-Polyprenyl-3-methyl-5-hydroxy-6-methoxy-1,4-benzoquinone. 2-Polyprenyl-3-methyl-6-methoxy-1,4-benzoquinone + Reduced acceptor + Oxygen <=> 2-Polyprenyl-3-methyl-5-hydroxy-6-methoxy-1,4-benzoquinone + Acceptor + H2O (R08775, EC 1.14.13.-). Catalysed by 3-demethoxyubiquinol 3-hydroxylase: FTA_1042.
  D-Fructose 1,6-bisphosphate <=> Glycerone phosphate + D-Glyceraldehyde 3-phosphate (R01068, EC 4.1.2.13). Catalysed by fructose-bisphosphate aldolase, class II: fba (FTA_1212).
  D-Glyceraldehyde 3-phosphate <=> Glycerone phosphate (R01015, EC 5.3.1.1). Catalysed by triosephosphate isomerase (TIM): tpiA (FTA_1886).
  D-Glyceraldehyde 3-phosphate <=> 3-Phospho-D-glyceroyl phosphate. D-Glyceraldehyde 3-phosphate + Orthophosphate + NAD+ <=> 3-Phospho-D-glyceroyl phosphate + NADH + H+ (R01061, EC 1.2.1.12). Catalysed by glyceraldehyde 3-phosphate dehydrogenase (phosphorylating): FTA_1209.
  D-Glyceraldehyde 3-phosphate + D-Fructose 6-phosphate <=> D-Erythrose 4-phosphate + D-Xylulose 5-phosphate. D-Fructose 6-phosphate + D-Glyceraldehyde 3-phosphate <=> D-Erythrose 4-phosphate + D-Xylulose 5-phosphate (R01067, EC 2.2.1.1). Catalysed by transketolase: tkt (FTA_1208).
  D-Glyceraldehyde 3-phosphate + Sedoheptulose 7-phosphate <=> D-Xylulose 5-phosphate + D-Ribose 5-phosphate. Sedoheptulose 7-phosphate + D-Glyceraldehyde 3-phosphate <=> D-Ribose 5-phosphate + D-Xylulose 5-phosphate (R01641, EC 2.2.1.1). Catalysed by transketolase: tkt.
  D-Ribose 5-phosphate <=> 5-Phospho-alpha-D-ribose 1-diphosphate. ATP + D-Ribose 5-phosphate <=> AMP + 5-Phospho-alpha-D-ribose 1-diphosphate (R01049, EC 2.7.6.1). Catalysed by ribose-phosphate pyrophosphokinase: FTA_0999.
  D-Ribose 5-phosphate <=> D-Ribulose 5-phosphate (R01056, EC 5.3.1.6). Catalysed by ribose 5-phosphate isomerase A: rpiA (FTA_0777).
  D-Glyceraldehyde 3-phosphate + Sedoheptulose 7-phosphate <=> D-Erythrose 4-phosphate + D-Fructose 6-phosphate. Sedoheptulose 7-phosphate + D-Glyceraldehyde 3-phosphate <=> D-Erythrose 4-phosphate + D-Fructose 6-phosphate (R08575, EC 2.2.1.2). Catalysed by transaldolase: tal (FTA_1169).
  D-Fructose 6-phosphate <=> D-Fructose 1,6-bisphosphate. D-Fructose 1,6-bisphosphate + H2O <=> D-Fructose 6-phosphate + Orthophosphate (R00762, EC 3.1.3.11). Catalysed by fructose-1,6-bisphosphatase II: glpX (FTA_1800).
  2-Oxoadipate <=> Glutaryl-CoA. 2-Oxoadipate + CoA + NAD+ <=> Glutaryl-CoA + CO2 + NADH + H+ (R01933, EC 1.2.1.-). Catalysed by dihydrolipoyl dehydrogenase: lpdA; 2-oxoglutarate dehydrogenase E2 component (dihydrolipoamide succinyltransferase): sucB.
  Indole <=> L-Tryptophan. L-Serine + Indole <=> L-Tryptophan + H2O (R00674, EC 4.2.1.20). Catalysed by tryptophan synthase alpha chain: trpA; tryptophan synthase beta chain: trpB.
  S-Adenosyl-L-methionine <=> S-Adenosylmethioninamine. S-Adenosyl-L-methionine + H+ <=> S-Adenosylmethioninamine + CO2 (R00178, EC 4.1.1.50). Catalysed by S-adenosylmethionine decarboxylase: FTA_0524.
  Isocitrate <=> Oxalosuccinate. Isocitrate + NADP+ <=> Oxalosuccinate + NADPH + H+ (R01899, EC 1.1.1.42). Catalysed by isocitrate dehydrogenase: FTA_0622.
  Oxalosuccinate <=> 2-Oxoglutarate. Oxalosuccinate <=> 2-Oxoglutarate + CO2 (R00268, EC 1.1.1.42). Catalysed by isocitrate dehydrogenase: FTA_0622.
  (S)-Malate <=> Fumarate. (S)-Malate <=> Fumarate + H2O (R01082, EC 4.2.1.2). Catalysed by fumarate hydratase, class I: FTA_0555; fumarate hydratase, class II: fumC (FTA_0233).
  D-Glucose 1-phosphate <=> alpha-D-Glucose 6-phosphate (R00959, EC 5.4.2.2). Catalysed by phosphoglucomutase: FTA_0510.
  alpha-D-Glucose 6-phosphate <=> beta-D-Glucose 6-phosphate (R02739, EC 5.3.1.9). Catalysed by glucose-6-phosphate isomerase: pgi (FTA_1561).
  alpha-D-Glucose 6-phosphate <=> beta-D-Fructose 6-phosphate (R02740, EC 5.3.1.9). Catalysed by glucose-6-phosphate isomerase: pgi.
  alpha-D-Glucose 6-phosphate <=> D-Fructose 6-phosphate (R13199, EC 5.3.1.9). Catalysed by glucose-6-phosphate isomerase: pgi.
  D-Glucose 1-phosphate <=> D-Glucose 6-phosphate (R08639, EC 5.4.2.2). Catalysed by phosphoglucomutase: FTA_0510.
  D-Glucose 6-phosphate <=> D-Glucose. ATP + D-Glucose <=> ADP + D-Glucose 6-phosphate (R00299, EC 2.7.1.2). Catalysed by glucokinase: glk (FTA_0426); glucokinase: FTA_1350, FTA_1614.
  D-Glucose 6-phosphate <=> D-Fructose 6-phosphate (R00771, EC 5.3.1.9). Catalysed by glucose-6-phosphate isomerase: pgi.
  1D-myo-Inositol 3-phosphate <=> myo-Inositol. 1D-myo-Inositol 3-phosphate + H2O <=> myo-Inositol + Orthophosphate (R01187, EC 3.1.3.25). Catalysed by myo-inositol-1(or 4)-monophosphatase: FTA_1195.
  Starch <=> D-Glucose 1-phosphate. Starch + Orthophosphate <=> Amylose + D-Glucose 1-phosphate (R02111, EC 2.4.1.1). Catalysed by glycogen phosphorylase: glgP (FTA_0513); 4-alpha-glucanotransferase: malQ (FTA_0514); pullulanase: pulA (FTA_0508).
  Succinate <=> Succinyl-CoA. ATP + Succinate + CoA <=> ADP + Orthophosphate + Succinyl-CoA (R00405, EC 6.2.1.5). Catalysed by succinyl-CoA synthetase alpha subunit: FTA_1640; succinyl-CoA synthetase beta subunit: FTA_1639.
  Succinate <=> Fumarate. Quinone + Succinate <=> Hydroquinone + Fumarate (R02164, EC 1.3.5.1). Catalysed by succinate dehydrogenase flavoprotein subunit: sdhA (FTA_1892); succinate dehydrogenase iron-sulfur subunit: sdhB (FTA_1891); succinate dehydrogenase cytochrome b subunit: FTA_1894; succinate dehydrogenase membrane anchor subunit: FTA_1893.
  Penicillin <=> Penicilloic acid. Penicillin + H2O <=> Penicilloic acid (R06363, EC 3.5.2.6). Catalysed by beta-lactamase class A: FTA_0929, FTA_1008.
  Fe-coproporphyrin III <=> Coproporphyrin III. Fe-coproporphyrin III + 2 H+ <=> Coproporphyrin III + Fe2+ (R11329, EC 4.99.1.9). Catalysed by protoporphyrin/coproporphyrin ferrochelatase: hemH.
  Aminofructose 6-phosphate <=> Iminoerythrose 4-phosphate. Aminofructose 6-phosphate + D-Ribose 5-phosphate <=> Iminoerythrose 4-phosphate + Sedoheptulose 7-phosphate (R06590, EC 2.2.1.1). Catalysed by transketolase: tkt.
  AMP <=> ADP. ATP + AMP <=> 2 ADP (R00127, EC 2.7.4.3). Catalysed by adenylate kinase: FTA_0840.
  IMP <=> 1-(5'-Phosphoribosyl)-5-formamido-4-imidazolecarboxamide. IMP + H2O <=> 1-(5'-Phosphoribosyl)-5-formamido-4-imidazolecarboxamide (R01127, EC 3.5.4.10). Catalysed by phosphoribosylaminoimidazolecarboxamide formyltransferase / IMP cyclohydrolase: purH (FTA_2038).
  IMP <=> Xanthosine 5'-phosphate. IMP + NAD+ + H2O <=> Xanthosine 5'-phosphate + NADH + H+ (R01130, EC 1.1.1.205). Catalysed by IMP dehydrogenase: guaB (FTA_1563).
  Xanthosine 5'-phosphate <=> Xanthine. Xanthosine 5'-phosphate + Diphosphate <=> Xanthine + 5-Phospho-alpha-D-ribose 1-diphosphate (R02142, EC 2.4.2.8). Catalysed by hypoxanthine phosphoribosyltransferase: hpt (FTA_2040).
  Xanthosine <=> Xanthine. Xanthosine + Orthophosphate <=> Xanthine + alpha-D-Ribose 1-phosphate (R02297, EC 2.4.2.1). Catalysed by purine-nucleoside phosphorylase: deoD (FTA_1547).
  L-Asparagine <=> L-Aspartate. L-Asparagine + H2O <=> L-Aspartate + Ammonia (R00485, EC 3.5.1.1). Catalysed by L-asparaginase: FTA_0907, FTA_1648; L-asparaginase / beta-aspartyl-peptidase: FTA_1506.
  L-Asparagine <=> L-Aspartate. ATP + L-Aspartate + L-Glutamine + H2O <=> AMP + Diphosphate + L-Asparagine + L-Glutamate (R00578, EC 6.3.5.4). Catalysed by asparagine synthase (glutamine-hydrolysing): wbtH (FTA_0634).
  5-Phosphoribosylamine <=> 5-Phospho-alpha-D-ribose 1-diphosphate. 5-Phosphoribosylamine + Diphosphate + L-Glutamate <=> L-Glutamine + 5-Phospho-alpha-D-ribose 1-diphosphate + H2O (R01072, EC 2.4.2.14). Catalysed by amidophosphoribosyltransferase: purF (FTA_1967).
  L-Leucine <=> 4-Methyl-2-oxopentanoate. L-Leucine + 2-Oxoglutarate <=> 4-Methyl-2-oxopentanoate + L-Glutamate (R01090, EC 2.6.1.42). Catalysed by branched-chain amino acid aminotransferase: ilvE.
  beta-D-Glucose <=> beta-D-Glucose 6-phosphate. ATP + beta-D-Glucose <=> ADP + beta-D-Glucose 6-phosphate (R01600, EC 2.7.1.2). Catalysed by glucokinase: glk; glucokinase: FTA_1350, FTA_1614.
  alpha-D-Glucose <=> alpha-D-Glucose 6-phosphate. ATP + alpha-D-Glucose <=> ADP + alpha-D-Glucose 6-phosphate (R01786, EC 2.7.1.2). Catalysed by glucokinase: glk; glucokinase: FTA_1350, FTA_1614.
  5-Phosphoribosylamine <=> 5'-Phosphoribosylglycinamide. ATP + 5-Phosphoribosylamine + Glycine <=> ADP + Orthophosphate + 5'-Phosphoribosylglycinamide (R04144, EC 6.3.4.13). Catalysed by fusion protein PurCD: purCD (FTA_0419).
  5'-Phosphoribosylglycinamide <=> 5'-Phosphoribosyl-N-formylglycinamide. 10-Formyltetrahydrofolate + 5'-Phosphoribosylglycinamide <=> Tetrahydrofolate + 5'-Phosphoribosyl-N-formylglycinamide (R04325, EC 2.1.2.2). Catalysed by phosphoribosylglycinamide formyltransferase 1: purN (FTA_0420).
  5'-Phosphoribosyl-N-formylglycinamide <=> 2-(Formamido)-N1-(5'-phosphoribosyl)acetamidine. ATP + 5'-Phosphoribosyl-N-formylglycinamide + L-Glutamine + H2O <=> ADP + Orthophosphate + 2-(Formamido)-N1-(5'-phosphoribosyl)acetamidine + L-Glutamate (R04463, EC 6.3.5.3). Catalysed by phosphoribosylformylglycinamidine synthase: purL (FTA_1966).
  2-(Formamido)-N1-(5'-phosphoribosyl)acetamidine <=> Aminoimidazole ribotide. ATP + 2-(Formamido)-N1-(5'-phosphoribosyl)acetamidine <=> ADP + Orthophosphate + Aminoimidazole ribotide (R04208, EC 6.3.3.1). Catalysed by phosphoribosylformylglycinamidine cyclo-ligase: purM (FTA_0418).
  Aminoimidazole ribotide <=> 5-Carboxyamino-1-(5-phospho-D-ribosyl)imidazole. ATP + Aminoimidazole ribotide + HCO3- <=> ADP + Orthophosphate + 5-Carboxyamino-1-(5-phospho-D-ribosyl)imidazole (R07404, EC 6.3.4.18). Catalysed by 5-(carboxyamino)imidazole ribonucleotide synthase: purK (FTA_0422).
  5-Carboxyamino-1-(5-phospho-D-ribosyl)imidazole <=> 1-(5-Phospho-D-ribosyl)-5-amino-4-imidazolecarboxylate (R07405, EC 5.4.99.18). Catalysed by 5-(carboxyamino)imidazole ribonucleotide mutase: purE (FTA_0421).
  1-(5-Phospho-D-ribosyl)-5-amino-4-imidazolecarboxylate <=> 1-(5'-Phosphoribosyl)-5-amino-4-(N-succinocarboxamide)-imidazole. ATP + 1-(5-Phospho-D-ribosyl)-5-amino-4-imidazolecarboxylate + L-Aspartate <=> ADP + Orthophosphate + 1-(5'-Phosphoribosyl)-5-amino-4-(N-succinocarboxamide)-imidazole (R04591, EC 6.3.2.6). Catalysed by fusion protein PurCD: purCD.
  1-(5'-Phosphoribosyl)-5-amino-4-(N-succinocarboxamide)-imidazole <=> 1-(5'-Phosphoribosyl)-5-amino-4-imidazolecarboxamide. 1-(5'-Phosphoribosyl)-5-amino-4-(N-succinocarboxamide)-imidazole <=> Fumarate + 1-(5'-Phosphoribosyl)-5-amino-4-imidazolecarboxamide (R04559, EC 4.3.2.2). Catalysed by adenylosuccinate lyase: purB (FTA_1956).
  1-(5'-Phosphoribosyl)-5-amino-4-imidazolecarboxamide <=> 1-(5'-Phosphoribosyl)-5-formamido-4-imidazolecarboxamide. 10-Formyltetrahydrofolate + 1-(5'-Phosphoribosyl)-5-amino-4-imidazolecarboxamide <=> Tetrahydrofolate + 1-(5'-Phosphoribosyl)-5-formamido-4-imidazolecarboxamide (R04560, EC 2.1.2.3). Catalysed by phosphoribosylaminoimidazolecarboxamide formyltransferase / IMP cyclohydrolase: purH.
  5'-Phosphoribosylglycinamide <=> 5'-Phosphoribosyl-N-formylglycinamide. Formate + ATP + 5'-Phosphoribosylglycinamide <=> ADP + Orthophosphate + 5'-Phosphoribosyl-N-formylglycinamide (R06974, EC 6.3.1.21). Catalysed by phosphoribosylglycinamide formyltransferase 2: purT (FTA_0101).
  2-Octaprenyl-6-methoxy-1,4-benzoquinone <=> 2-Octaprenyl-3-methyl-6-methoxy-1,4-benzoquinone. 2-Octaprenyl-6-methoxy-1,4-benzoquinone + S-Adenosyl-L-methionine <=> 2-Octaprenyl-3-methyl-6-methoxy-1,4-benzoquinone + S-Adenosyl-L-homocysteine (R04990). Catalysed by demethylmenaquinone methyltransferase / 2-methoxy-6-polyprenyl-1,4-benzoquinol methylase: ubiE.
  2-Octaprenyl-3-methyl-5-hydroxy-6-methoxy-1,4-benzoquinone <=> Ubiquinone-8. 2-Octaprenyl-3-methyl-5-hydroxy-6-methoxy-1,4-benzoquinone + S-Adenosyl-L-methionine <=> Ubiquinone-8 + S-Adenosyl-L-homocysteine (R05614, EC 2.1.1.64). Catalysed by 2-polyprenyl-6-hydroxyphenyl methylase / 3-demethylubiquinone-9 3-methyltransferase: ubiG.
  UDP-glucose <=> D-Glucose 1-phosphate. UTP + D-Glucose 1-phosphate <=> Diphosphate + UDP-glucose (R00289, EC 2.7.7.9). Catalysed by UTP--glucose-1-phosphate uridylyltransferase: galU (FTA_1435).
  D-Fructose <=> D-Fructose 6-phosphate. ATP + D-Fructose <=> ADP + D-Fructose 6-phosphate (R00760, EC 2.7.1.4). Catalysed by fructokinase: FTA_1577.
  Sucrose <=> D-Fructose. Sucrose + H2O <=> D-Fructose + D-Glucose (R00801, EC 3.2.1.26). Catalysed by beta-fructofuranosidase: FTA_0060.
  Enzyme N6-(dihydrolipoyl)lysine + NAD+ <=> Enzyme N6-(lipoyl)lysine + NADH + H+ (R07618, EC 1.8.1.4). Catalysed by dihydrolipoyl dehydrogenase: lpdA.

## Other genes on the map
  ppdK (FTA_0143): pyruvate phosphate dikinase [K01006; EC 2.7.9.1]
  plsX (FTA_1205): fatty acid/phospholipid synthesis protein [K03621; EC 2.3.1.274]

Name of this pathway: Biosynthesis of secondary metabolites - Francisella tularensis subsp. holarctica FTNF002-00
KEGG pathway fta01110

## Modules complete in this genome
  Shikimate pathway, phosphoenolpyruvate + erythrose-4P => chorismate (M00022)
  Tryptophan biosynthesis, chorismate => tryptophan (M00023)
  Threonine biosynthesis, aspartate => homoserine => threonine (M00018)
